One subsystem of AGORA2 Streptococcus pneumoniae GA49194, a genome-scale metabolic model of Streptococcus pneumoniae GA49194, version 2.01: 52 reactions and 22 genes.

- N-Acetyl-beta-D-mannosaminyl-1,4-N-acetyl-D- glucosaminyldiphosphoundecaprenol + 45 CDPglycerol <=> 45 CMP + 45 proton + Prenol-45n teichoic acid in the cytosol. CDP-glycerol polyglycerophosphate glycerophosphotransferase, no gene assigned. MetaNetX MNXR28650.
- 45 D-alanine + 45 ATP + Prenol-45n teichoic acid => 45 AMP + 45 Water + 45 Diphosphate + Prenol-45n teichoic acid-alanine substituted in the cytosol. D-alanine-polyphosphoribitol ligase, encoded by CN64_RS13460 and CN64_RS13475 and CN64_RS13465 and CN64_RS13470. MetaNetX MNXR28649.
- Peptidoglycan polymer (n-1 subunits) + Prenol-45n teichoic acid-alanine substituted <=> glycerol teichoic acid (n=45), linked, D-ala substituted + Undecaprenyl phosphate in the cytosol. Teichoic acid D-alanine substituted export, no gene assigned. MetaNetX MNXR28654.
- UDP-N-acetyl-alpha-D-glucosamine(2-) + Undecaprenyl phosphate => UMP + Undecaprenyl diphospho N-acetyl-glucosamine in the cytosol. UDP-N-acetylglucosamine:undecaprenylphosphate N-acetylglucosamine -1-phosphate transferase (EC 2.7.8.33), no gene assigned. MetaNetX MNXR81467.
- Water + 30 UDP-N-acetyl-D-galactosamine(2-) + 30 UDPglucose <=> minor teichoic acid (acetylgalactosamine glucose phosphate, n=30) + 30 UDP + 30 UMP in the cytosol. Minor teichoic acid synthesis (n=30), no gene assigned. MetaNetX MNXR84311.
- 45 UDP-N-acetyl-D-galactosamine(2-) + 45 UDP-D-glucuronate <=> 45 proton + teichuronic acid (GlcA + GalNac, 45 repeating unit) + 45 UDP + 45 UMP in the cytosol. teichuronic acid n=45 unlinked GalNAc-GlcA repeated, encoded by unknown genes and (CN64_RS04935 or CN64_RS04930) and unknown genes. MetaNetX MNXR67395.
- UDP-N-acetylmuramoyl-L-alanyl-gamma-D-glutamyl-L-lysyl-D-alanyl-D-alanine + Undecaprenyl phosphate => Undecaprenyl-diphospho-N-acetylmuramoyl-L-alanyl-gamma-D-glutamyl-L-lysyl-D-alanyl-D-alanine + UMP in the cytosol. phospho-N-acetylmuramoyl-pentapeptide-transferase (gamma-glutamate) (EC 2.7.8.13), encoded by CN64_RS04865. MetaNetX MNXR55822.
- Undecaprenyl-diphospho-N-acetylmuramoyl-L-alanyl-gamma-D-glutamyl-L-lysyl-D-alanyl-D-alanine + UDP-N-acetyl-alpha-D-glucosamine(2-) => proton + Undecaprenyl-diphospho-N-acetylmuramoyl-(N-acetylglucosamine)-L-alanyl-gamma-D-glutamyl-L-lysyl-D-alanyl-D-alanine + UDP in the cytosol. UDP-N-acetylglucosamine-N-acetylmuramyl-(pentapeptide)pyrophosphoryl-undecaprenol N-acetylglucosamine transferase (EC 2.4.1.227), encoded by CN64_RS06360. MetaNetX MNXR55984.
- ATP + Ammonium + Undecaprenyl-diphospho-N-acetylmuramoyl-(N-acetylglucosamine)-L-alanyl-gamma-D-glutamyl-L-lysyl-D-alanyl-D-alanine => ADP + proton + hydrogenphosphate + Undecaprenyl-diphospho-N-acetylmuramoyl-(N-acetylglucosamine)-L-alanyl-D-isoglutaminyl-L-lysyl-D-alanyl-D-alanine in the cytosol. glutamine synthetase (uaaGgla) (EC 6.3.1.2), encoded by CN64_RS05565. MetaNetX MNXR83020.
- Undecaprenyl phosphate + UDP-N-acetylmuramoyl-L-alanyl-D-glutamyl-meso-2,6-diaminopimeloyl-D-alanyl-D-alanine => Undecaprenyl-diphospho-N-acetylmuramoyl-L-alanyl-D-glutamyl-meso-2,6-diaminopimeloyl-D-alanyl-D-alanine + UMP in the cytosol. phospho-N-acetylmuramoyl-pentapeptide-transferase (meso-2,6-diaminopimelate) (EC 2.7.8.13), encoded by CN64_RS04865. MetaNetX MNXR4101.
- UDP-N-acetyl-alpha-D-glucosamine(2-) + Undecaprenyl-diphospho-N-acetylmuramoyl-L-alanyl-D-glutamyl-meso-2,6-diaminopimeloyl-D-alanyl-D-alanine => proton + Undecaprenyl-diphospho-N-acetylmuramoyl-(N-acetylglucosamine)-L-ala-D-glu-meso-2,6-diaminopimeloyl-D-ala-D-ala + UDP in the cytosol. UDP-N-acetylglucosamine-N-acetylmuramyl-(pentapeptide)pyrophosphoryl-undecaprenol N-acetylglucosamine transferase (EC 2.4.1.227), encoded by CN64_RS06360. MetaNetX MNXR55985.
- ATP + Ammonium + Undecaprenyl-diphospho-N-acetylmuramoyl-(N-acetylglucosamine)-L-ala-D-glu-meso-2,6-diaminopimeloyl-D-ala-D-ala => ADP + proton + hydrogenphosphate + Undecaprenyl-diphospho-N-acetylmuramoyl-(N-acetylglucosamine)-L-alanyl-D-glutaminyl-meso-2,6-diaminopimeloyl-D-alanyl-D-alanine in the cytosol. glutamine synthetase (uaagmda) (EC 6.3.1.2), encoded by CN64_RS05565. MetaNetX MNXR83021.
- Peptidoglycan polymer (n-1 subunits) + proton + Undecaprenyl-diphospho-N-acetylmuramoyl-(N-acetylglucosamine)-L-ala-D-glu-meso-2,6-diaminopimeloyl-D-ala-D-ala => Peptidoglycan polymer (n subunits) + Carbon dioxide + Undecaprenyl diphosphate in the cytosol. Peptidoglycan subunit synthesis, encoded by CN64_RS04990 or CN64_RS13095 or CN64_RS12550. MetaNetX MNXR67415.
- Water + Undecaprenyl diphosphate => proton + hydrogenphosphate + Undecaprenyl phosphate in the cytosol. undecaprenyl-diphosphatase (EC 3.6.1.27), encoded by CN64_RS05400. MetaNetX MNXR55989.
- Peptidoglycan polymer (n-1 subunits) + Prenol-45n teichoic acid-glucose substituted <=> glycerol teichoic acid (n=45), linked, glucose substituted + Undecaprenyl phosphate in the cytosol. Teichoic acid glucose substituted export, no gene assigned. MetaNetX MNXR28653.
- Peptidoglycan polymer (n-1 subunits) + Prenol-45n teichoic acid <=> glycerol teichoic acid (n=45), linked, unsubstituted + Undecaprenyl phosphate in the cytosol. Teichoic acid unsubstituted export, no gene assigned. MetaNetX MNXR28652.
- Prenol-45n teichoic acid + 45 UDPglucose <=> 45 proton + Prenol-45n teichoic acid-glucose substituted + 45 UDP in the cytosol. Polyglycerol-phosphate alpha-glucosyltransferase, no gene assigned. MetaNetX MNXR80491.
- Acetyl-CoA + D-Glucosamine 1-phosphate => N-Acetyl-D-glucosamine 1-phosphate + Coenzyme A + proton in the cytosol. glucosamine-1-phosphate N-acetyltransferase (EC 2.3.1.157), encoded by 760852.3.950_5_4.peg. MetaNetX MNXR2417.
- ATP + Ammonium + Undecaprenyl-diphospho-N-acetylmuramoyl-(N-acetylglucosamine)-L-alanyl-D-glutamyl-L-lysyl-D-alanyl-D-alanine => ADP + proton + hydrogenphosphate + Undecaprenyl-diphospho-N-acetylmuramoyl-(N-acetylglucosamine)-L-alanyl-D-glutaminyl-L-lysyl-D-alanyl-D-alanine in the cytosol. glutamine synthetase (uaaAgld) (EC 6.3.1.2), encoded by CN64_RS05565. MetaNetX MNXR83019.
- Glycerol 3-phosphate + fa6coa,Iso-C16:0 CoA Isohexadecanoyl-CoA <=> 1-hexadecanoyl-sn-glycerol 3-phosphate + Coenzyme A in the cytosol. Hexadecanoyl(palmitoyl)-glycerol-3-phosphate O-acyltransferase, encoded by CN64_RS03535 and CN64_RS07055. MetaNetX MNXR80496.
- 1,2-Diisoheptadecanoyl-sn-glycerol + UDPglucose <=> proton + Monoglucosyl-1,2 diisoheptadecanoylglycerol + UDP in the cytosol. isoheptadecanoyl-UDP-glucosyltransferase (monoglucosyl), no gene assigned. MetaNetX MNXR80528.
- Monoglucosyl-1,2 diisoheptadecanoylglycerol + UDPglucose <=> Diglucosyl-1,2 diisoheptadecanoylglycerol + proton + UDP in the cytosol. isoheptadecanoyl-UDP-glucosyltransferase (diglucosyl), no gene assigned. MetaNetX MNXR80519.
- 24 CDPglycerol + Diglucosyl-1,2 diisoheptadecanoylglycerol <=> 24 CMP + 24 proton + Isoheptadecanoyllipoteichoic acid (n=24), linked, unsubstituted in the cytosol. isoheptadecanoyl-lipoteichoic acid synthesis (n=24), linked, unsubstituted (EC 2.7.8.12), no gene assigned. MetaNetX MNXR28749.
- Isoheptadecanoyllipoteichoic acid (n=24), linked, unsubstituted + 24 UDPglucose <=> 24 proton + Isoheptadecanoyllipoteichoic acid (n=24), linked, glucose substituted + 24 UDP in the cytosol. Isoheptadecanoyl-lipoteichoic acid synthesis n=24 linked glucose substituted, no gene assigned. MetaNetX MNXR80537.
- 24 D-alanine + 24 ATP + Isoheptadecanoyllipoteichoic acid (n=24), linked, unsubstituted => 24 AMP + 24 Water + Isoheptadecanoyllipoteichoic acid (n=24), linked, D-alanine substituted + 24 Diphosphate in the cytosol. Isoheptadecanoyl-lipoteichoic acid synthesis n=24 unlinked D-alanine substituted, encoded by CN64_RS13460. MetaNetX MNXR28776.
- Isoheptadecanoyllipoteichoic acid (n=24), linked, unsubstituted + 24 UDP-N-acetyl-alpha-D-glucosamine(2-) <=> 24 proton + Isoheptadecanoyllipoteichoic acid (n=24), linked, N-acetyl-D-glucosamine + 24 UDP in the cytosol. isoheptadecanoyl-lipoteichoic acid synthesis (n=24), linked, N-acetylglucosamine substituted (EC 2.7.8.-), no gene assigned. MetaNetX MNXR67457.
- D-Glucosamine 1-phosphate <=> D-Glucosamine 6-phosphate in the cytosol. phosphoglucosamine mutase (EC 5.4.2.10), encoded by 760852.3.1493_3.peg. MetaNetX MNXR4183.
- Glycerol 3-phosphate + Stearoyl-CoA (n-C18:0CoA) => 1-octadecanoyl-sn-glycerol 3-phosphate + Coenzyme A in the cytosol. Stearoyl-glycerol-3-phosphate O-acyltransferase, encoded by CN64_RS07055 and CN64_RS03535. MetaNetX MNXR92341.
- 1,2-Diacyl-sn-glycerol (dioctadecanoyl, n-C18:0) + UDPglucose => proton + Monoglucosyl-1,2 distearoylglycerol + UDP in the cytosol. Stearoyl-UDP-glucosyltransferase monoglucosyl, no gene assigned. MetaNetX MNXR94335.
- Monoglucosyl-1,2 distearoylglycerol + UDPglucose => Diglucosyl-1,2 distearoylglycerol + proton + UDP in the cytosol. Stearoyl-UDP-glucosyltransferase diglucosyl, no gene assigned. MetaNetX MNXR80518.
- 24 CDPglycerol + Diglucosyl-1,2 distearoylglycerol <=> 24 CMP + 24 proton + Stearoyllipoteichoic acid (n=24), linked, unsubstituted in the cytosol. stearoyl-lipoteichoic acid synthesis (n=24), linked, unsubstituted (EC 2.7.8.12), no gene assigned. MetaNetX MNXR28748.
- Stearoyllipoteichoic acid (n=24), linked, unsubstituted + 24 UDPglucose <=> 24 proton + Stearoyllipoteichoic acid (n=24), linked, glucose substituted + 24 UDP in the cytosol. Stearoyl-lipoteichoic acsd synthesis n=24 linked glucose substituted, no gene assigned. MetaNetX MNXR80536.
- 24 D-alanine + 24 ATP + Stearoyllipoteichoic acid (n=24), linked, unsubstituted => 24 AMP + 24 Water + 24 Diphosphate + Stearoyllipoteichoic acid (n=24), linked, D-alanine substituted in the cytosol. Stearoyl-lipoteichoic acid synthesis n=24 unlinked D-alanine substituted, encoded by CN64_RS13460. MetaNetX MNXR28775.
- Stearoyllipoteichoic acid (n=24), linked, unsubstituted + 24 UDP-N-acetyl-alpha-D-glucosamine(2-) <=> 24 proton + Stearoyllipoteichoic acid (n=24), linked, N-acetyl-D-glucosamine + 24 UDP in the cytosol. stearoyl-lipoteichoic acid synthesis (n=24), linked, N-acetylglucosamine substituted (EC 2.7.8.-), no gene assigned. MetaNetX MNXR67456.
- Glycerol 3-phosphate + Tetradecanoyl-CoA (n-C14:0CoA) <=> 1-tetradecanoyl-sn-glycerol 3-phosphate + Coenzyme A in the cytosol. Tetradecanoyl-CoA(myristoyl)-glycerol-3-phosphate O-acyltransferase, encoded by CN64_RS03535 and CN64_RS07055. MetaNetX MNXR28660.
- 24 CDPglycerol + Diglucosyl-1,2 dianteisoheptadecanoylglycerol <=> Anteisoheptadecanoyllipoteichoic acid (n=24), linked, unsubstituted + 24 CMP + 24 proton in the cytosol. anteisoheptadecanoyl-lipoteichoic acid synthesis (n=24), linked, unsubstituted (EC 2.7.8.12), no gene assigned. MetaNetX MNXR28750.
- Anteisoheptadecanoyllipoteichoic acid (n=24), linked, unsubstituted + 24 UDPglucose <=> Anteisoheptadecanoyllipoteichoic acid (n=24), linked, glucose substituted + 24 proton + 24 UDP in the cytosol. Anteisoheptadecanoyl-lipoteichoic acid synthesis n=24 linked glucose substituted, no gene assigned. MetaNetX MNXR80538.
- Anteisoheptadecanoyllipoteichoic acid (n=24), linked, unsubstituted + 24 D-alanine + 24 ATP => Anteisoheptadecanoyllipoteichoic acid (n=24), linked, D-alanine substituted + 24 AMP + 24 Water + 24 Diphosphate in the cytosol. Anteisoheptadecanoyl-lipoteichoic acid synthesis n=24 unlinked D-alanine substituted, encoded by CN64_RS13460. MetaNetX MNXR28777.
- Anteisoheptadecanoyllipoteichoic acid (n=24), linked, unsubstituted + 24 UDP-N-acetyl-alpha-D-glucosamine(2-) <=> Anteisoheptadecanoyllipoteichoic acid (n=24), linked, N-acetyl-D-glucosamine + 24 proton + 24 UDP in the cytosol. anteisoheptadecanoyl-lipoteichoic acid synthesis (n=24), linked, N-acetylglucosamine substituted (EC 2.7.8.-), no gene assigned. MetaNetX MNXR67458.
- 24 D-alanine + 24 ATP + Myristoyllipoteichoic acid (n=24), linked, unsubstituted => 24 AMP + 24 Water + Myristoyllipoteichoic acid (n=24), linked, D-alanine substituted + 24 Diphosphate in the cytosol. Myristoyl-lipoteichoic acid synthesis n=24 unlinked D-alanine substituted, encoded by CN64_RS13460. MetaNetX MNXR94336.
- 24 D-alanine + 24 ATP + Palmitoyllipoteichoic acid (n=24), linked, unsubstituted => 24 AMP + 24 Water + Palmitoyllipoteichoic acid (n=24), linked, D-alanine substituted + 24 Diphosphate in the cytosol. Palmitoyl-lipoteichoic acid synthesis n=24 unlinked D-alanine substituted, encoded by CN64_RS13460. MetaNetX MNXR28773.
- Anteisopentadecanoyllipoteichoic acid (n=24), linked, unsubstituted + 24 D-alanine + 24 ATP => Anteisopentadecanoyllipoteichoic acid (n=24), linked, D-alanine substituted + 24 AMP + 24 Water + 24 Diphosphate in the cytosol. Anteisopentadecanoyl-lipoteichoic acid synthesis n=24 unlinked D-alanine substituted, encoded by CN64_RS13460. MetaNetX MNXR80543.
- 24 D-alanine + 24 ATP + Isotetradecanoyllipoteichoic acid (n=24), linked, unsubstituted => 24 AMP + 24 Water + Isotetradecanoyllipoteichoic acid (n=24), linked, D-alanine substituted + 24 Diphosphate in the cytosol. Isotetradecanoyl-lipoteichoic acid synthesis n=24 unlinked D-alanine substituted, encoded by CN64_RS13460. MetaNetX MNXR28778.
- 24 D-alanine + 24 ATP + Isopentadecanoyllipoteichoic acid (n=24), linked, unsubstituted => 24 AMP + 24 Water + Isopentadecanoyllipoteichoic acid (n=24), linked, D-alanine substituted + 24 Diphosphate in the cytosol. Isopentadecanoyl-lipoteichoic acid synthesis n=24 unlinked D-alanine substituted, encoded by CN64_RS13460. MetaNetX MNXR28779.
- 24 D-alanine + 24 ATP + Isohexadecanoyllipoteichoic acid (n=24), linked, unsubstituted => 24 AMP + 24 Water + Isohexadecanoyllipoteichoic acid (n=24), linked, D-alanine substituted + 24 Diphosphate in the cytosol. Isohexadecanoyl-lipoteichoic acid synthesis n=24 unlinked D-alanine substituted, encoded by CN64_RS13460. MetaNetX MNXR28781.
- proton + Nicotinamide adenine dinucleotide phosphate - reduced + UDP-N-acetyl-3-O-(1-carboxyvinyl)-D-glucosamine => Nicotinamide adenine dinucleotide phosphate + UDP-N-acetylmuramate in the cytosol. UDP-N-acetylenolpyruvoylglucosamine reductase (EC 1.1.1.158), encoded by CN64_RS09570. MetaNetX MNXR55988.
- L-alanine + ATP + UDP-N-acetylmuramate => ADP + proton + hydrogenphosphate + UDP-N-acetylmuramoyl-L-alanine in the cytosol. UDP-N-acetylmuramoyl-L-alanine synthetase (EC 6.3.2.8), encoded by CN64_RS10140. MetaNetX MNXR55986.
- ATP + D-Glutamate + UDP-N-acetylmuramoyl-L-alanine => ADP + proton + hydrogenphosphate + UDP-N-acetylmuramoyl-L-alanyl-D-glutamate in the cytosol. UDP-N-acetylmuramoyl-L-alanyl-D-glutamate synthetase (EC 6.3.2.9), encoded by CN64_RS06355. MetaNetX MNXR5205.
- meso-2,6-Diaminoheptanedioate + ATP + UDP-N-acetylmuramoyl-L-alanyl-D-glutamate => ADP + proton + hydrogenphosphate + UDP-N-acetylmuramoyl-L-alanyl-D-gamma-glutamyl-meso-2,6-diaminopimelate in the cytosol. UDP-N-acetylmuramoyl-L-alanyl-D-glutamyl-meso-2,6-diaminopimelate synthetase (EC 6.3.2.13), no gene assigned. MetaNetX MNXR5186.
- D-Alanyl-D-alanine + ATP + UDP-N-acetylmuramoyl-L-alanyl-D-gamma-glutamyl-meso-2,6-diaminopimelate => ADP + proton + hydrogenphosphate + UDP-N-acetylmuramoyl-L-alanyl-D-glutamyl-meso-2,6-diaminopimeloyl-D-alanyl-D-alanine in the cytosol. UDP-N-acetylmuramoyl-L-alanyl-D-glutamyl-meso-2,6-diaminopimeloyl-D-alanyl-D-alanine synthetase (EC 6.3.2.15), no gene assigned. MetaNetX MNXR5251.
- Farnesyl diphosphate + 8 Isopentenyl diphosphate => 8 Diphosphate + Undecaprenyl diphosphate in the cytosol. Undecaprenyl diphosphate synthase (EC 2.5.1.31), encoded by CN64_RS04535. MetaNetX MNXR55990.
- 2-Octaprenyl-6-methoxy-1,4-benzoquinone + S-Adenosyl-L-methionine => 2-Octaprenyl-3-methyl-6-methoxy-1,4-benzoquinone + S-Adenosyl-L-homocysteine + proton in the cytosol. URFGTT (EC 2.1.1.-), encoded by 760852.3.1511_13.peg. MetaNetX MNXR56039.

Genes: CN64_RS13460, CN64_RS13475, CN64_RS13465, CN64_RS13470, 760852.3.950_5_4.peg, CN64_RS05565, CN64_RS03535, CN64_RS07055, CN64_RS04865, CN64_RS04990, CN64_RS13095, CN64_RS12550, 760852.3.1493_3.peg, CN64_RS04935, CN64_RS04930, CN64_RS06360, CN64_RS06355, CN64_RS10140, CN64_RS09570, CN64_RS05400, CN64_RS04535, 760852.3.1511_13.peg

Subsystem: Cell wall biosynthesis